Biosynthesis of cofactors - Erwinia tasmaniensis (part 2 of 2)
KEGG pathway eta01240
Organism: Erwinia tasmaniensis (Prokaryotes > Bacteria > Enterobacteria > Erwinia)
The steps and any description are KEGG's general ones. This genome's genes are matched to them by orthology.

## Coenzyme A biosynthesis, pantothenate => CoA (module M00120, complete in this genome)
3. (R)-4'-Phosphopantothenoyl-L-cysteine => Pantetheine 4'-phosphate. (R)-4'-Phosphopantothenoyl-L-cysteine <=> Pantetheine 4'-phosphate + CO2 (R03269, EC 4.1.1.36). Catalysed by phosphopantothenoylcysteine decarboxylase / phosphopantothenate---cysteine ligase: dfp.
4. Pantetheine 4'-phosphate => Dephospho-CoA. ATP + Pantetheine 4'-phosphate <=> Diphosphate + Dephospho-CoA (R03035, EC 2.7.7.3). Catalysed by pantetheine-phosphate adenylyltransferase: coaD (ETA_00700).
5. Dephospho-CoA => CoA. ATP + Dephospho-CoA <=> ADP + CoA (R00130, EC 2.7.1.24). Catalysed by dephospho-CoA kinase: coaE (ETA_07980).

## Biotin biosynthesis, pimeloyl-ACP/CoA => biotin (module M00123, complete in this genome)
1. Pimeloyl-[acyl-carrier protein] => 8-Amino-7-oxononanoate. Pimeloyl-[acyl-carrier protein] + L-Alanine <=> 8-Amino-7-oxononanoate + Acyl-carrier protein + CO2 (R10124, EC 2.3.1.47). Catalysed by 8-amino-7-oxononanoate synthase: ETA_13580, bioF (ETA_22650).
2. New starting compound: Pimeloyl-CoA => 8-Amino-7-oxononanoate. Pimeloyl-CoA + L-Alanine <=> 8-Amino-7-oxononanoate + CoA + CO2 (R03210, EC 2.3.1.47). Catalysed by 8-amino-7-oxononanoate synthase: ETA_13580, bioF.
3. 8-Amino-7-oxononanoate => 7,8-Diaminononanoate. S-Adenosyl-L-methionine + 8-Amino-7-oxononanoate <=> S-Adenosyl-4-methylthio-2-oxobutanoate + 7,8-Diaminononanoate (R03231, EC 2.6.1.62). Catalysed by adenosylmethionine---8-amino-7-oxononanoate aminotransferase: bioA (ETA_22670).
4. 7,8-Diaminononanoate => Dethiobiotin. ATP + 7,8-Diaminononanoate + CO2 <=> ADP + Orthophosphate + Dethiobiotin (R03182, EC 6.3.3.3). Catalysed by dethiobiotin synthetase: ETA_17570, bioD (ETA_22630).
5. Dethiobiotin => Biotin. Dethiobiotin + Sulfur donor + 2 S-Adenosyl-L-methionine + 2 e- + 2 H+ <=> Biotin + 2 L-Methionine + 2 5'-Deoxyadenosine (R01078, EC 2.8.1.6). Catalysed by biotin synthase: bioB (ETA_22660).

## Molybdenum cofactor biosynthesis, GTP => molybdenum cofactor (module M00880, complete in this genome)
1. GTP => (8S)-3',8-Cyclo-7,8-dihydroguanosine 5'-triphosphate. GTP + S-Adenosyl-L-methionine + Reduced acceptor <=> (8S)-3',8-Cyclo-7,8-dihydroguanosine 5'-triphosphate + 5'-Deoxyadenosine + L-Methionine + Acceptor (R09394, EC 4.1.99.22). Catalysed by GTP 3',8-cyclase: moaA (ETA_22590).
2. (8S)-3',8-Cyclo-7,8-dihydroguanosine 5'-triphosphate => Precursor Z. (8S)-3',8-Cyclo-7,8-dihydroguanosine 5'-triphosphate + H2O <=> Precursor Z + Diphosphate (R11372, EC 4.6.1.17). Catalysed by cyclic pyranopterin monophosphate synthase: moaC (ETA_22570).
3. Precursor Z => Molybdopterin. Precursor Z + 2 Thiocarboxy-[sulfur-carrier protein] <=> Molybdopterin + 2 Sulfur-carrier protein (R09395, EC 2.8.1.12). Catalysed by molybdopterin synthase catalytic subunit: moaE (ETA_22550).
4. Molybdopterin => Adenylated molybdopterin. ATP + Molybdopterin <=> Diphosphate + Adenylated molybdopterin (R09726, EC 2.7.7.75). Catalysed by molybdopterin adenylyltransferase: moaB (ETA_22580); molybdopterin adenylyltransferase: mog (ETA_07030).
5. Adenylated molybdopterin => Molybdoenzyme molybdenum cofactor. Adenylated molybdopterin + Molybdate <=> Molybdoenzyme molybdenum cofactor + AMP + H2O (R09735, EC 2.10.1.1). Catalysed by molybdopterin molybdotransferase: moeA (ETA_21930).

## Adenine ribonucleotide biosynthesis, IMP => ADP,ATP (module M00049, complete in this genome)
1. IMP => N6-(1,2-Dicarboxyethyl)-AMP. GTP + IMP + L-Aspartate <=> GDP + Orthophosphate + N6-(1,2-Dicarboxyethyl)-AMP (R01135, EC 6.3.4.4). Catalysed by adenylosuccinate synthase: purA (ETA_29620).
2. N6-(1,2-Dicarboxyethyl)-AMP => AMP. N6-(1,2-Dicarboxyethyl)-AMP <=> Fumarate + AMP (R01083, EC 4.3.2.2). Catalysed by adenylosuccinate lyase: purB (ETA_19690).
3. AMP => ADP. ATP + AMP <=> 2 ADP (R00127, EC 2.7.4.3). Catalysed by adenylate kinase: adk (ETA_24650).
4. ADP => ATP. ATP + NDP <=> ADP + Nucleoside triphosphate (R00331, EC 2.7.4.6). Catalysed by nucleoside-diphosphate kinase: ndk.

## Lipoic acid biosynthesis, plants and bacteria, octanoyl-ACP => dihydrolipoyl-E2/H (module M00881, complete in this genome)
1. Octanoyl-[acp] => [Lipoyl-carrier protein E2]-N6-octanoyl-L-lysine. Octanoyl-[acp] + Lipoyl-carrier protein E2 <=> [Lipoyl-carrier protein E2]-N6-octanoyl-L-lysine + Acyl-carrier protein (R12427, EC 2.3.1.181). Catalysed by lipoyl(octanoyl) transferase: lipB (ETA_23580).
2. [Lipoyl-carrier protein E2]-N6-octanoyl-L-lysine => Enzyme N6-(dihydrolipoyl)lysine. [Lipoyl-carrier protein E2]-N6-octanoyl-L-lysine + [Fe-S] cluster scaffold protein carrying a [4Fe-4S]2+ cluster + 2 S-Adenosyl-L-methionine + 2 Reduced [2Fe-2S] ferredoxin + 8 H+ <=> Enzyme N6-(dihydrolipoyl)lysine + [Fe-S] cluster scaffold protein + 2 Hydrogen sulfide + 4 Fe2+ + 2 L-Methionine + 2 5'-Deoxyadenosine + 2 Oxidized [2Fe-2S] ferredoxin (R12423, EC 2.8.1.8). Catalysed by lipoyl synthase: lipA (ETA_23590).
3. From the substrate of step 1: Octanoyl-[acp] => [Glycine cleavage system H]-N6-octanoyl-L-lysine. Octanoyl-[acp] + Glycine cleavage system H <=> [Glycine cleavage system H]-N6-octanoyl-L-lysine + Acyl-carrier protein (R12428, EC 2.3.1.181). Catalysed by lipoyl(octanoyl) transferase: lipB.
4. [Glycine cleavage system H]-N6-octanoyl-L-lysine => Dihydrolipoylprotein. [Glycine cleavage system H]-N6-octanoyl-L-lysine + [Fe-S] cluster scaffold protein carrying a [4Fe-4S]2+ cluster + 2 S-Adenosyl-L-methionine + 2 Reduced [2Fe-2S] ferredoxin + 8 H+ <=> Dihydrolipoylprotein + [Fe-S] cluster scaffold protein + 2 Hydrogen sulfide + 4 Fe2+ + 2 L-Methionine + 2 5'-Deoxyadenosine + 2 Oxidized [2Fe-2S] ferredoxin (R12424, EC 2.8.1.8). Catalysed by lipoyl synthase: lipA.

## Glutathione biosynthesis, glutamate => glutathione (module M00118, complete in this genome)
1. L-Glutamate => gamma-L-Glutamyl-L-cysteine. ATP + L-Glutamate + L-Cysteine <=> ADP + Orthophosphate + gamma-L-Glutamyl-L-cysteine (R00894, EC 6.3.2.2). Catalysed by glutamate---cysteine ligase: gshA (ETA_26620).
2. gamma-L-Glutamyl-L-cysteine => Glutathione. ATP + gamma-L-Glutamyl-L-cysteine + Glycine <=> ADP + Orthophosphate + Glutathione (R00497, EC 6.3.2.3). Catalysed by glutathione synthase: rimK (ETA_28310).

## Pimeloyl-ACP biosynthesis, BioC-BioH pathway, malonyl-ACP => pimeloyl-ACP (module M00572, partly present)
1. Malonyl-[acyl-carrier protein] => Malonyl-[acp] methyl ester. S-Adenosyl-L-methionine + Malonyl-[acyl-carrier protein] <=> S-Adenosyl-L-homocysteine + Malonyl-[acp] methyl ester (R09543, EC 2.1.1.197). Catalysed by malonyl-CoA O-methyltransferase: bioC (ETA_22640).
2. Malonyl-[acp] methyl ester => 3-Ketoglutaryl-[acp] methyl ester. Malonyl-[acp] methyl ester + Malonyl-[acyl-carrier protein] <=> 3-Ketoglutaryl-[acp] methyl ester + CO2 + Acyl-carrier protein (R10115, EC 2.3.1.179, 2.3.1.41). Catalysed by 3-oxoacyl-[acyl-carrier-protein] synthase I: fabB (ETA_11600); 3-oxoacyl-[acyl-carrier-protein] synthase II: fabF (ETA_20200), ETA_30080.
3. 3-Ketoglutaryl-[acp] methyl ester => 3-Hydroxyglutaryl-[acp] methyl ester. 3-Ketoglutaryl-[acp] methyl ester + NADPH + H+ <=> 3-Hydroxyglutaryl-[acp] methyl ester + NADP+ (R10116, EC 1.1.1.100). Catalysed by 3-oxoacyl-[acyl-carrier protein] reductase: fabG (ETA_20220), ETA_30050.
4. 3-Hydroxyglutaryl-[acp] methyl ester => Enoylglutaryl-[acp] methyl ester. 3-Hydroxyglutaryl-[acp] methyl ester <=> Enoylglutaryl-[acp] methyl ester + H2O (R10117, EC 4.2.1.59). Catalysed by 3-hydroxyacyl-[acyl-carrier-protein] dehydratase: fabZ (ETA_09010).
5. Enoylglutaryl-[acp] methyl ester => Glutaryl-[acp] methyl ester. Reaction R10118. No gene is listed for this step.
6. Glutaryl-[acp] methyl ester => 3-Ketopimeloyl-[acp] methyl ester. Glutaryl-[acp] methyl ester + Malonyl-[acyl-carrier protein] <=> 3-Ketopimeloyl-[acp] methyl ester + CO2 + Acyl-carrier protein (R10119, EC 2.3.1.179, 2.3.1.41). Catalysed by 3-oxoacyl-[acyl-carrier-protein] synthase I: fabB; 3-oxoacyl-[acyl-carrier-protein] synthase II: fabF, ETA_30080.
7. 3-Ketopimeloyl-[acp] methyl ester => 3-Hydroxypimeloyl-[acp] methyl ester. 3-Ketopimeloyl-[acp] methyl ester + NADPH + H+ <=> 3-Hydroxypimeloyl-[acp] methyl ester + NADP+ (R10120, EC 1.1.1.100). Catalysed by 3-oxoacyl-[acyl-carrier protein] reductase: fabG, ETA_30050.
8. 3-Hydroxypimeloyl-[acp] methyl ester => Enoylpimeloyl-[acp] methyl ester. 3-Hydroxypimeloyl-[acp] methyl ester <=> Enoylpimeloyl-[acp] methyl ester + H2O (R10121, EC 4.2.1.59). Catalysed by 3-hydroxyacyl-[acyl-carrier-protein] dehydratase: fabZ.
9. Enoylpimeloyl-[acp] methyl ester => Pimeloyl-[acyl-carrier protein] methyl ester. Reaction R10122. No gene is listed for this step.
10. Pimeloyl-[acyl-carrier protein] methyl ester => Pimeloyl-[acyl-carrier protein]. Pimeloyl-[acyl-carrier protein] methyl ester + H2O <=> Pimeloyl-[acyl-carrier protein] + Methanol (R09725, EC 3.1.1.85). Catalysed by pimeloyl-[acyl-carrier protein] methyl ester esterase: bioH (ETA_32260).

## Thiamine biosynthesis, prokaryotes, AIR (+ DXP/glycine) => TMP/TPP (module M00895, partly present)
1. Sulfur-carrier protein => Adenylyl-[sulfur-carrier protein]. Reaction R07459. No gene is listed for this step.
2. Adenylyl-[sulfur-carrier protein] => Thiocarboxy-[sulfur-carrier protein]. [Enzyme]-S-sulfanylcysteine + Adenylyl-[sulfur-carrier protein] + Reduced acceptor <=> AMP + Thiocarboxy-[sulfur-carrier protein] + [Enzyme]-cysteine + Acceptor (R07461, EC 2.8.1.4). Catalysed by tRNA uracil 4-sulfurtransferase: thiI (ETA_25240).
3. New starting compound: Glycine => Iminoglycine. Glycine + Oxygen <=> Iminoglycine + Hydrogen peroxide (R07463, EC 1.4.3.19). Catalysed by glycine oxidase: thiO (ETA_07710).
4. 1-Deoxy-D-xylulose 5-phosphate + Iminoglycine + Thiocarboxy-[sulfur-carrier protein] => 2-[(2R,5Z)-2-Carboxy-4-methylthiazol-5(2H)-ylidene]ethyl phosphate. 1-Deoxy-D-xylulose 5-phosphate + Iminoglycine + Thiocarboxy-[sulfur-carrier protein] <=> 2-[(2R,5Z)-2-Carboxy-4-methylthiazol-5(2H)-ylidene]ethyl phosphate + Sulfur-carrier protein + 2 H2O (R10247, EC 2.8.1.10). Catalysed by thiazole synthase: thiG (ETA_07730).
5. 2-[(2R,5Z)-2-Carboxy-4-methylthiazol-5(2H)-ylidene]ethyl phosphate => 2-(2-Carboxy-4-methylthiazol-5-yl)ethyl phosphate. Reaction R09977. No gene is listed for this step.
6. New starting compound: Aminoimidazole ribotide => 4-Amino-2-methyl-5-(phosphooxymethyl)pyrimidine. Aminoimidazole ribotide + S-Adenosyl-L-methionine <=> 4-Amino-2-methyl-5-(phosphooxymethyl)pyrimidine + 5'-Deoxyadenosine + L-Methionine + Formate + CO (R03472, EC 4.1.99.17). Catalysed by phosphomethylpyrimidine synthase: thiC (ETA_01710).
7. 4-Amino-2-methyl-5-(phosphooxymethyl)pyrimidine => 4-Amino-5-hydroxymethyl-2-methylpyrimidine diphosphate. ATP + 4-Amino-2-methyl-5-(phosphooxymethyl)pyrimidine <=> ADP + 4-Amino-5-hydroxymethyl-2-methylpyrimidine diphosphate (R04509, EC 2.7.4.7). Catalysed by hydroxymethylpyrimidine/phosphomethylpyrimidine kinase: thiD (ETA_13040).
8. 4-Amino-5-hydroxymethyl-2-methylpyrimidine diphosphate + 2-(2-Carboxy-4-methylthiazol-5-yl)ethyl phosphate => Thiamin monophosphate. 4-Amino-5-hydroxymethyl-2-methylpyrimidine diphosphate + 2-(2-Carboxy-4-methylthiazol-5-yl)ethyl phosphate <=> Thiamin monophosphate + Diphosphate + CO2 (R10712, EC 2.5.1.3). Catalysed by thiamine-phosphate pyrophosphorylase: thiE (ETA_01700).
9. Thiamin monophosphate => Thiamin diphosphate. ATP + Thiamin monophosphate <=> ADP + Thiamin diphosphate (R00617, EC 2.7.4.16). Catalysed by thiamine-monophosphate kinase: thiL (ETA_25290).

## C1-unit interconversion, prokaryotes (module M00140, partly present)
1. Tetrahydrofolate => 5,10-Methylenetetrahydrofolate. 5,10-Methylenetetrahydrofolate + Glycine + H2O <=> Tetrahydrofolate + L-Serine (R00945, EC 2.1.2.1). Catalysed by glycine hydroxymethyltransferase: glyA (ETA_10130).
2. 5,10-Methylenetetrahydrofolate <=> 5,10-Methenyltetrahydrofolate. 5,10-Methylenetetrahydrofolate + NADP+ <=> 5,10-Methenyltetrahydrofolate + NADPH (R01220, EC 1.5.1.5). Catalysed by methylenetetrahydrofolate dehydrogenase (NADP+) / methenyltetrahydrofolate cyclohydrolase: folD (ETA_24340).
3. 5,10-Methenyltetrahydrofolate <=> 10-Formyltetrahydrofolate. 5,10-Methenyltetrahydrofolate + H2O <=> 10-Formyltetrahydrofolate + H+ (R01655, EC 3.5.4.9). Catalysed by methylenetetrahydrofolate dehydrogenase (NADP+) / methenyltetrahydrofolate cyclohydrolase: folD.
4. 10-Formyltetrahydrofolate => Tetrahydrofolate. Reaction R00943. No gene is listed for this step.

## Further reactions
- Demethylmenaquinol => Menaquinol. Demethylmenaquinol + S-Adenosyl-L-methionine <=> Menaquinol + S-Adenosyl-L-homocysteine (R09736, EC 2.1.1.163). Catalysed by demethylmenaquinone methyltransferase / 2-methoxy-6-polyprenyl-1,4-benzoquinol methylase: ubiE.
- Coproporphyrin III => Fe-coproporphyrin III. Fe-coproporphyrin III + 2 H+ <=> Coproporphyrin III + Fe2+ (R11329, EC 4.99.1.9). Catalysed by protoporphyrin/coproporphyrin ferrochelatase: hemH.
- D-Glucose 1-phosphate => UDP-glucose. UTP + D-Glucose 1-phosphate <=> Diphosphate + UDP-glucose (R00289, EC 2.7.7.9). Catalysed by UTP--glucose-1-phosphate uridylyltransferase: galF (ETA_13330), galU (ETA_15760).
- UDP-glucose => UDP-glucuronate. UDP-glucose + H2O + 2 NAD+ <=> UDP-glucuronate + 2 NADH + 2 H+ (R00286, EC 1.1.1.22). Catalysed by UDPglucose 6-dehydrogenase: ugd (ETA_15770).
- L-Gulonate => L-Gulono-1,4-lactone. L-Gulono-1,4-lactone + H2O <=> L-Gulonate (R02933, EC 3.1.1.17). Catalysed by gluconolactonase: ETA_33580.
- Thiamin monophosphate => Thiamine. Thiamin monophosphate + H2O <=> Thiamine + Orthophosphate (R02135, EC 3.1.3.1). Catalysed by alkaline phosphatase: phoA.
- 8-Amino-7-(carboxyamino)nonanoate => Dethiobiotin. 8-Amino-7-(carboxyamino)nonanoate + ATP <=> Dethiobiotin + ADP + Orthophosphate (R12934, EC 6.3.3.3). Catalysed by dethiobiotin synthetase: ETA_17570, bioD.
- Chorismate => 4-Amino-4-deoxychorismate. Chorismate + L-Glutamine <=> 4-Amino-4-deoxychorismate + L-Glutamate (R01716, EC 2.6.1.85). Catalysed by para-aminobenzoate synthetase component II: pabA (ETA_31930); para-aminobenzoate synthetase component I: pabB (ETA_15270).
- 4-Amino-4-deoxychorismate => 4-Aminobenzoate. 4-Amino-4-deoxychorismate <=> 4-Aminobenzoate + Pyruvate (R05553, EC 4.1.3.38). Catalysed by 4-amino-4-deoxychorismate lyase: pabC (ETA_20190).
- Heme => Heme O. Heme + H2O + trans,trans-Farnesyl diphosphate <=> Heme O + Diphosphate (R07411, EC 2.5.1.141). Catalysed by heme o synthase: cyoE (ETA_25190).
- GTP => 7,8-Dihydroneopterin 3'-triphosphate. GTP + H2O <=> 7,8-Dihydroneopterin 3'-triphosphate + Formate (R00424, EC 3.5.4.16). Catalysed by GTP cyclohydrolase IA: folE.
- 7,8-Dihydroneopterin 3'-triphosphate => 6-Pyruvoyltetrahydropterin. 7,8-Dihydroneopterin 3'-triphosphate <=> 6-Pyruvoyltetrahydropterin + Triphosphate (R04286, EC 4.2.3.12). Catalysed by 6-pyruvoyltetrahydropterin/6-carboxytetrahydropterin synthase: ptpS (ETA_27120).
- 4-Methyl-5-(2-phosphooxyethyl)thiazole + 4-Amino-5-hydroxymethyl-2-methylpyrimidine diphosphate => Thiamin monophosphate. 4-Amino-5-hydroxymethyl-2-methylpyrimidine diphosphate + 4-Methyl-5-(2-phosphooxyethyl)thiazole <=> Diphosphate + Thiamin monophosphate (R03223, EC 2.5.1.3). Catalysed by thiamine-phosphate pyrophosphorylase: thiE.
- NAD+ => NADP+. ATP + NAD+ <=> ADP + NADP+ (R00104, EC 2.7.1.23). Catalysed by NAD+ kinase: ppnK (ETA_09770).
- Dihydrofolate <=> Folate. Dihydrofolate + NAD+ <=> Folate + NADH + H+ (R02235, EC 1.5.1.3). Catalysed by dihydrofolate reductase: folA.
- Folate => Tetrahydrofolate. Tetrahydrofolate + 2 NAD+ <=> Folate + 2 NADH + 2 H+ (R00937, EC 1.5.1.3). Catalysed by dihydrofolate reductase: folA.
- Tetrahydrofolate <=> THF-L-glutamate. ATP + Tetrahydrofolate + L-Glutamate <=> ADP + Orthophosphate + THF-L-glutamate (R00942, EC 6.3.2.17). Catalysed by dihydrofolate synthase / folylpolyglutamate synthase: folC.
- Folate => Tetrahydrofolate. Tetrahydrofolate + 2 NADP+ <=> Folate + 2 NADPH + 2 H+ (R00940, EC 1.5.1.3). Catalysed by dihydrofolate reductase: folA.
- Dihydrofolate <=> Folate. Dihydrofolate + NADP+ <=> Folate + NADPH + H+ (R02236, EC 1.5.1.3). Catalysed by dihydrofolate reductase: folA.
- UDP-glucuronate <=> UDP-D-galacturonate (R01385, EC 5.1.3.6). Catalysed by UDP-glucuronate 4-epimerase: wbnF (ETA_15780).
- 4-Amino-5-hydroxymethyl-2-methylpyrimidine => 4-Amino-2-methyl-5-(phosphooxymethyl)pyrimidine. ATP + 4-Amino-5-hydroxymethyl-2-methylpyrimidine <=> ADP + 4-Amino-2-methyl-5-(phosphooxymethyl)pyrimidine (R03471, EC 2.7.1.49). Catalysed by hydroxymethylpyrimidine/phosphomethylpyrimidine kinase: thiD.
- Enzyme N6-(dihydrolipoyl)lysine <=> Enzyme N6-(lipoyl)lysine. Enzyme N6-(dihydrolipoyl)lysine + NAD+ <=> Enzyme N6-(lipoyl)lysine + NADH + H+ (R07618, EC 1.8.1.4). Catalysed by dihydrolipoyl dehydrogenase: lpdA (ETA_08160).
- Pyridoxal <=> Pyridoxal phosphate. ATP + Pyridoxal <=> ADP + Pyridoxal phosphate (R00174, EC 2.7.1.35). Catalysed by pyridoxine kinase: pdxY (ETA_17860).
- L-Methionine => S-Adenosyl-L-methionine. Orthophosphate + Diphosphate + S-Adenosyl-L-methionine <=> ATP + L-Methionine + H2O (R00177, EC 2.5.1.6). Catalysed by S-adenosylmethionine synthetase: metK (ETA_28260).
- Nicotinamide => Nicotinate. Nicotinamide + H2O <=> Nicotinate + Ammonia (R01268, EC 3.5.1.19). Catalysed by nicotinamidase/pyrazinamidase: pncA (ETA_15630).
- Nicotinate => Nicotinate D-ribonucleotide. Nicotinate D-ribonucleotide + Diphosphate + ADP + Orthophosphate <=> Nicotinate + 5-Phospho-alpha-D-ribose 1-diphosphate + ATP + H2O + H+ (R01724, EC 6.3.4.21). Catalysed by nicotinate phosphoribosyltransferase: pncB (ETA_21230).
- Pyridoxine <=> Pyridoxine phosphate. ATP + Pyridoxine <=> ADP + Pyridoxine phosphate (R01909, EC 2.7.1.35). Catalysed by pyridoxine kinase: pdxY.
- L-Cysteine => [Enzyme]-S-sulfanylcysteine. [Enzyme]-cysteine + L-Cysteine <=> [Enzyme]-S-sulfanylcysteine + L-Alanine (R07460, EC 2.8.1.7). Catalysed by cysteine desulfurase: iscS (ETA_10200).
- 7,8-Dihydrobiopterin => Tetrahydrobiopterin. Tetrahydrobiopterin + NADP+ <=> 7,8-Dihydrobiopterin + NADPH + H+ (R11765, EC 1.5.1.3). Catalysed by dihydrofolate reductase: folA.
- THF-polyglutamate <=> THF-polyglutamate. ATP + THF-polyglutamate(n) + L-Glutamate <=> ADP + Orthophosphate + THF-polyglutamate(n+1) (R04241, EC 6.3.2.17). Catalysed by dihydrofolate synthase / folylpolyglutamate synthase: folC.

## Modules complete in this genome
- Riboflavin biosynthesis, plants and bacteria, GTP => riboflavin/FMN/FAD (M00125)
- Tetrahydrofolate biosynthesis, GTP => THF (M00126)
- Adenine ribonucleotide biosynthesis, IMP => ADP,ATP (M00049)
- De novo pyrimidine biosynthesis, glutamine (+ PRPP) => UMP (M00051)
- Pyrimidine ribonucleotide biosynthesis, UMP => UDP/UTP,CDP/CTP (M00052)
- NAD biosynthesis, aspartate => quinolinate => NAD (M00115)
- Ubiquinone biosynthesis, prokaryotes, chorismate (+ polyprenyl-PP) => ubiquinol (M00117)
- Glutathione biosynthesis, glutamate => glutathione (M00118)
- Pantothenate biosynthesis, valine/L-aspartate => pantothenate (M00119)
- Coenzyme A biosynthesis, pantothenate => CoA (M00120)
- Heme biosynthesis, plants and bacteria, glutamate => heme (M00121)
- Biotin biosynthesis, pimeloyl-ACP/CoA => biotin (M00123)
- Pyridoxal phosphate biosynthesis, erythrose-4P => pyridoxal-P (M00124)
- Siroheme biosynthesis, glutamyl-tRNA => siroheme (M00846)
- Lipoic acid biosynthesis, plants and bacteria, octanoyl-ACP => dihydrolipoyl-E2/H (M00881)
- Molybdenum cofactor biosynthesis, GTP => molybdenum cofactor (M00880)
